One subsystem of AGORA2 Escherichia coli KTE14, a genome-scale metabolic model of Escherichia coli KTE14, version 2.01: 13 reactions and 11 genes.

- ATP + pantetheine ⇌ ADP + H+ + Pantetheine 4-phosphate in the cytosol. ATP:Pantothenate 4-Phosphotransferase (EC 2.7.1.33), encoded by 1169333.3.4588_7.peg. MetaNetX MNXR5843.
- ATP + H+ + Pantetheine 4-phosphate → Dephospho-CoA + Diphosphate in the cytosol. Phosphopantetheine Adenylyltransferase (Ec 2.7.7.3), encoded by 1169333.3.4253_15.peg. MetaNetX MNXR4514.
- ATP + Dephospho-CoA → ADP + CoA + H+ in the cytosol. Dephospho Coenzyme A Kinase (EC 2.7.1.24), encoded by 1169333.3.5191_12.peg. Rhea 18248; KEGG R00130; MetaNetX MNXR97762.
- 2-Dehydropantoate ⇌ 3-methyl-2-oxobutanoate + formaldehyde in the cytosol. 2 dehydropantoate formaldehyde lyase 3 methyl 2 oxobutanoate forming, encoded by WCS_RS10740. MetaNetX MNXR7147.
- 3-methyl-2-oxobutanoate + H2O + 5,10-Methylenetetrahydrofolate → 2-Dehydropantoate + 5,6,7,8-Tetrahydrofolate in the cytosol. 3-methyl-2-oxobutanoate hydroxymethyltransferase (EC 2.1.2.11), encoded by 1169333.3.5223.peg. MetaNetX MNXR3626.
- 2-Dehydropantoate + H+ + NADPH → NADP+ + (R)-Pantoate in the cytosol. 2-dehydropantoate 2-reductase (EC 1.1.1.169), encoded by 1169333.3.223.peg.
- beta-alanine + ATP + (R)-Pantoate → AMP + H+ + (R)-Pantothenate + Diphosphate in the cytosol. pantothenate synthase (EC 6.3.2.1), encoded by 1169333.3.5222.peg. MetaNetX MNXR4088.
- ATP + (R)-Pantothenate → D-4-Phosphopantothenate + ADP + H+ in the cytosol. Pantothenate Kinase (EC 2.7.1.33), encoded by 1169333.3.4588_7.peg. Rhea 16376; KEGG R03018; MetaNetX MNXR103050.
- D-4-Phosphopantothenate + ATP + L-cysteine → N-((R)-4-Phosphopantothenoyl)-L-cysteine + AMP + H+ + Diphosphate in the cytosol. Phosphopantothenate-Cysteine Ligase (EC 6.3.2.-, 6.3.2.5), encoded by WCS_RS12475. Rhea 25159; KEGG R04230; MetaNetX MNXR103120.
- N-((R)-4-Phosphopantothenoyl)-L-cysteine + H+ → CO2 + Pantetheine 4-phosphate in the cytosol. Phosphopantothenoylcysteine Decarboxylase (EC 4.1.1.36), encoded by 1169333.3.4258.peg. Rhea 16796; KEGG R03269; MetaNetX MNXR103098.
- D-4-Phosphopantothenate + CTP + L-cysteine → N-((R)-4-Phosphopantothenoyl)-L-cysteine + CMP + H+ + Diphosphate in the cytosol. (R)-4-Phosphopantothenate:L-Cysteine Ligase Ec:6.3.2.5, encoded by 1169333.3.4258.peg. MetaNetX MNXR4400.
- apoprotein + CoA → acyl carrier protein + H+ + adenosine 3,5-bismonophosphate(4-) in the cytosol. acyl-carrier protein synthase (EC 2.7.8.7), encoded by WCS_RS17905. MetaNetX MNXR81542.
- acyl carrier protein + H2O → apoprotein + H+ + Pantetheine 4-phosphate in the cytosol. [acyl-carrier-protein] phosphodiesterase (EC 3.1.4.14), encoded by WCS_RS07390. MetaNetX MNXR81549.

Subsystem: CoA synthesis